Path2Models BMID000000142339: Fatty acid elongation
Organism: Mycobacterium canettii CIPT 140070017
14 reactions and 33 genes.
The model assigns no subsystems; reactions are grouped by the KEGG pathway of their KEGG reaction, so a group may be only a fragment of its pathway. Arrows are two-way because the pipeline did not curate directions.

reaction | equation | compartment | EC | gene rule | PMID
MNXR343_i: butanoyl-CoA:acetyl-CoA C-butanoyltransferase | CoA + 3-oxohexanoyl-CoA <-> acetyl-CoA(4-) + butanoyl-CoA | intracellular | 2.3.1.155, 2.3.1.16, 2.3.1.9 | BN45_100014 or BN45_100041 or BN45_100051 or BN45_10267 or BN45_20150 or BN45_20211 or BN45_30114 or BN45_30404 or BN45_50132 | -
MNXR2901_i: (S)-hydroxyhexanoyl-CoA:NAD+ oxidoreductase | H(+) + NADH(2-) + 3-oxohexanoyl-CoA <-> (S)-3-hydroxyhexanoyl-CoA + NAD(+) | intracellular | 1.1.1.211, 1.1.1.35 | BN45_20151 | -
MNXR1866_i: (S)-Hydroxyhexanoyl-CoA hydro-lyase | H2O + trans-hex-2-enoyl-CoA <-> (S)-3-hydroxyhexanoyl-CoA | intracellular | 4.2.1.-, 4.2.1.17, 4.2.1.74 | BN45_100006 or BN45_100045 or BN45_10244 or BN45_10504 or BN45_10724 or BN45_10769 or BN45_10771 or BN45_110135 or BN45_20151 or BN45_20198 or BN45_20280 or BN45_30109 or BN45_30110 or BN45_30192 or BN45_30193 or BN45_30570 or BN45_50207 or BN45_50869 or BN45_51058 or BN45_60020 or BN45_70013 | -
MNXR2902_i: (S)-hydroxyoctanoyl-CoA:NAD+ oxidoreductase | H(+) + NADH(2-) + 3-oxooctanoyl-CoA <-> (S)-3-hydroxyoctanoyl-CoA + NAD(+) | intracellular | 1.1.1.211, 1.1.1.35 | BN45_20151 | -
MNXR1867_i: (S)-Hydroxyoctanoyl-CoA hydro-lyase | H2O + trans-oct-2-enoyl-CoA <-> (S)-3-hydroxyoctanoyl-CoA | intracellular | 4.2.1.17, 4.2.1.74 | BN45_100006 or BN45_100045 or BN45_10244 or BN45_10504 or BN45_10724 or BN45_10769 or BN45_10771 or BN45_110135 or BN45_20151 or BN45_20198 or BN45_20280 or BN45_30109 or BN45_30110 or BN45_30192 or BN45_30193 or BN45_30570 or BN45_50207 or BN45_50869 or BN45_51058 or BN45_60020 or BN45_70013 | -
MNXR2903_i: (S)-hydroxydecanoyl-CoA:NAD+ oxidoreductase | H(+) + NADH(2-) + 3-oxodecanoyl-CoA <-> (S)-3-hydroxydecanoyl-CoA + NAD(+) | intracellular | 1.1.1.211, 1.1.1.35 | BN45_20151 | -
MNXR1868_i: (S)-Hydroxydecanoyl-CoA hydro-lyase | H2O + trans-dec-2-enoyl-CoA <-> (S)-3-hydroxydecanoyl-CoA | intracellular | 4.2.1.17, 4.2.1.74 | BN45_100006 or BN45_100045 or BN45_10244 or BN45_10504 or BN45_10724 or BN45_10769 or BN45_10771 or BN45_110135 or BN45_20151 or BN45_20198 or BN45_20280 or BN45_30109 or BN45_30110 or BN45_30192 or BN45_30193 or BN45_30570 or BN45_50207 or BN45_50869 or BN45_51058 or BN45_60020 or BN45_70013 | -
MNXR2904_i: (S)-3-hydroxydodecanoyl-CoA:NAD+ oxidoreductase | H(+) + NADH(2-) + 3-oxolauroyl-CoA <-> (S)-3-hydroxylauroyl-CoA + NAD(+) | intracellular | 1.1.1.211, 1.1.1.35 | BN45_20151 | -
MNXR1869_i: (S)-3-Hydroxydodecanoyl-CoA hydro-lyase | H2O + trans-dodec-2-enoyl-CoA(4-) <-> (S)-3-hydroxylauroyl-CoA | intracellular | 4.2.1.17, 4.2.1.74 | BN45_100006 or BN45_100045 or BN45_10244 or BN45_10504 or BN45_10724 or BN45_10769 or BN45_10771 or BN45_110135 or BN45_20151 or BN45_20198 or BN45_20280 or BN45_30109 or BN45_30110 or BN45_30192 or BN45_30193 or BN45_30570 or BN45_50207 or BN45_50869 or BN45_51058 or BN45_60020 or BN45_70013 | -
MNXR2905_i: (S)-3-Hydroxytetradecanoyl-CoA:NAD+ oxidoreductase | H(+) + NADH(2-) + 3-oxotetradecanoyl-CoA <-> (S)-3-hydroxytetradecanoyl-CoA + NAD(+) | intracellular | 1.1.1.211, 1.1.1.35 | BN45_20151 | -
MNXR1870_i: (S)-3-Hydroxytetradecanoyl-CoA hydro-lyase | H2O + trans-tetradec-2-enoyl-CoA <-> (S)-3-hydroxytetradecanoyl-CoA | intracellular | 4.2.1.17, 4.2.1.74 | BN45_100006 or BN45_100045 or BN45_10244 or BN45_10504 or BN45_10724 or BN45_10769 or BN45_10771 or BN45_110135 or BN45_20151 or BN45_20198 or BN45_20280 or BN45_30109 or BN45_30110 or BN45_30192 or BN45_30193 or BN45_30570 or BN45_50207 or BN45_50869 or BN45_51058 or BN45_60020 or BN45_70013 | -
MNXR2906_i: (S)-3-Hydroxyhexadecanoyl-CoA:NAD+ oxidoreductase | H(+) + NADH(2-) + 3-oxopalmitoyl-CoA(4-) <-> NAD(+) + (S)-3-hydroxypalmitoyl-CoA | intracellular | 1.1.1.211, 1.1.1.35 | BN45_20151 | -
MNXR1871_i: (S)-3-Hydroxyhexadecanoyl-CoA hydro-lyase | H2O + (E)-hexadec-2-enoyl-CoA <-> (S)-3-hydroxypalmitoyl-CoA | intracellular | 4.2.1.17, 4.2.1.74 | BN45_100006 or BN45_100045 or BN45_10244 or BN45_10504 or BN45_10724 or BN45_10769 or BN45_10771 or BN45_110135 or BN45_20151 or BN45_20198 or BN45_20280 or BN45_30109 or BN45_30110 or BN45_30192 or BN45_30193 or BN45_30570 or BN45_50207 or BN45_50869 or BN45_51058 or BN45_60020 or BN45_70013 | -
MNXR1988_i: Palmitoyl-CoA hydrolase | H2O + palmitoyl-CoA <-> H(+) + palmitate + CoA | intracellular | 3.1.2.2, 3.1.2.22 | BN45_40086 or BN45_50997 or BN45_50512 | -